Cardiolipin Biosynthesis CL(20:5(5Z,8Z,11Z,14Z,17Z)/20:5(5Z,8Z,11Z,14Z,17Z)/18:0/18:1(9Z)) (SMP0252114)

Organism: Homo sapiens
Category: Metabolite Pathway / Metabolic

Summary:
Cardiolipin (CL) is an important component of the inner mitochondrial membrane where it constitutes about 20% of the total lipid composition. It is essential for the optimal function of numerous enzymes that are involved in mitochondrial energy metabolism (Wikipedia). Cardiolipin biosynthesis occurs mainly in the mitochondria, but there also exists an alternative synthesis route for CDP-diacylglycerol that takes place in the endoplasmic reticulum. This second route may supplement this pathway. All membrane-localized enzymes are coloured dark green in the image. First, dihydroxyacetone phosphate (or glycerone phosphate) from glycolysis is used by the cytosolic enzyme glycerol-3-phosphate dehydrogenase [NAD(+)] to synthesize sn-glycerol 3-phosphate. Second, the mitochondrial outer membrane enzyme glycerol-3-phosphate acyltransferase esterifies an acyl-group to the sn-1 position of sn-glycerol 3-phosphate to form 1-acyl-sn-glycerol 3-phosphate (lysophosphatidic acid or LPA). Third, the enzyme 1-acyl-sn-glycerol-3-phosphate acyltransferase converts LPA into phosphatidic acid (PA or 1,2-diacyl-sn-glycerol 3-phosphate) by esterifying an acyl-group to the sn-2 position of the glycerol backbone. PA is then transferred to the inner mitochondrial membrane to continue cardiolipin synthesis. Fourth, magnesium-dependent phosphatidate cytidylyltransferase catalyzes the conversion of PA into CDP-diacylglycerol. Fifth, CDP-diacylglycerol--glycerol-3-phosphate 3-phosphatidyltransferase synthesizes phosphatidylglycerophosphate (PGP). Sixth, phosphatidylglycerophosphatase and protein-tyrosine phosphatase dephosphorylates PGP to form phosphatidylglycerol (PG). Last, cardiolipin synthase catalyzes the synthesis of cardiolipin by transferring a phosphatidyl group from a second CDP-diacylglycerol to PG. It requires a divalent metal cation cofactor.

Reactions among these elements:
1. Dihydroxyacetone phosphate + NADH => Glycerol 3-phosphate + NAD; catalyst: Glycerol-3-phosphate dehydrogenase [NAD(+)], cytoplasmic (GPD1)
2. CDP-DG(20:5(5Z,8Z,11Z,14Z,17Z)/20:5(5Z,8Z,11Z,14Z,17Z)) + Glycerol 3-phosphate => PGP(20:5(5Z,8Z,11Z,14Z,17Z)/20:5(5Z,8Z,11Z,14Z,17Z)) + Cytidine monophosphate; catalyst: CDP-diacylglycerol--glycerol-3-phosphate 3-phosphatidyltransferase, mitochondrial
3. Eicosapentaenoyl-CoA + Glycerol 3-phosphate => Coenzyme A + LysoPA(20:5(5Z,8Z,11Z,14Z,17Z)/0:0); catalyst: Glycerol-3-phosphate acyltransferase (GPAM)
4. LysoPA(20:5(5Z,8Z,11Z,14Z,17Z)/0:0) + Eicosapentaenoyl-CoA => Coenzyme A + PA(20:5(5Z,8Z,11Z,14Z,17Z)/20:5(5Z,8Z,11Z,14Z,17Z)); catalyst: 1-Acyl-sn-glycerol-3-phosphate acyltransferase epsilon

Proteins:
Glycerol-3-phosphate dehydrogenase [NAD(+)], cytoplasmic (GPD1, P21695); 1-Acyl-sn-glycerol-3-phosphate acyltransferase epsilon (AGPAT5, Q9NUQ2); Phosphatidate cytidylyltransferase 2 (CDS2, O95674); CDP-diacylglycerol--glycerol-3-phosphate 3-phosphatidyltransferase, mitochondrial (PGS1, Q32NB8); Phosphatidylglycerophosphatase and protein-tyrosine phosphatase 1 (PTPMT1, Q8WUK0); Cardiolipin synthase (CRLS1, Q9UJA2); Glycerol-3-phosphate acyltransferase

Genes in the diagram:
GPAM

Metabolites:
CDP-DG(18:0/18:1(9Z)); CDP-DG(20:5(5Z,8Z,11Z,14Z,17Z)/20:5(5Z,8Z,11Z,14Z,17Z)); Coenzyme A; Cytidine monophosphate; Cytidine triphosphate; Dihydroxyacetone phosphate; Eicosapentaenoyl-CoA; Glycerol 3-phosphate; Hydrogen Ion; LysoPA(20:5(5Z,8Z,11Z,14Z,17Z)/0:0); NAD; NADH; PA(20:5(5Z,8Z,11Z,14Z,17Z)/20:5(5Z,8Z,11Z,14Z,17Z)); PG(16:0/16:0); PGP(20:5(5Z,8Z,11Z,14Z,17Z)/20:5(5Z,8Z,11Z,14Z,17Z)); Phosphate; Pyrophosphate; Water

References:
PMID 16678169, PMID 21173190, PMID 22409430, PMID 18238778, PMID 16460752, PMID 24549054, PMID 7772607, PMID 14702039, PMID 17974005